KBase model GCF_001854245.1: Pentose phosphate pathway
Organism: Desulfococcus multivorans
7 reactions and 7 genes.
The model file names no subsystems; reactions are grouped by the subsystem or pathway that their identifiers have in BiGG, VMH, KEGG or MetaCyc, so a group may be only a fragment of its pathway.

1. ATP:D-ribose 5-phosphotransferase (rxn00772_c0), EC 2.7.1.15
   ATP + D-Ribose <=> ADP + H+ + ribose-5-phosphate  (cytosol)
   Genes: dmul_RS00705
   KEGG R01051

2. D-ribose-5-phosphate aldose-ketose-isomerase (rxn00777_c0), EC 5.3.1.6
   ribose-5-phosphate <=> D-Ribulose5-phosphate  (cytosol)
   Genes: dmul_RS07565
   KEGG R01056

3. D-Ribulose-5-phosphate 3-epimerase (rxn01116_c0), EC 5.1.3.1
   D-Ribulose5-phosphate <=> D-Xylulose5-phosphate  (cytosol)
   Genes: dmul_RS10830
   KEGG R01529

4. Sedoheptulose-7-phosphate:D-glyceraldehyde-3-phosphate glycolaldehyde transferase (rxn01200_c0), EC 2.2.1.1
   Glyceraldehyde3-phosphate + Sedoheptulose7-phosphate <=> ribose-5-phosphate + D-Xylulose5-phosphate  (cytosol)
   Genes: dmul_RS05005
   KEGG R01641

5. ATP:D-ribose-5-phosphate diphosphotransferase (rxn00770_c0), EC 2.7.6.1
   ATP + ribose-5-phosphate <=> AMP + H+ + PRPP  (cytosol)
   Genes: dmul_RS04165 and dmul_RS13535
   KEGG R01049

6. sedoheptulose-7-phosphate:D-glyceraldehyde-3-phosphate glyceronetransferase (rxn01333_c0), EC 2.2.1.2
   Glyceraldehyde3-phosphate + Sedoheptulose7-phosphate <=> D-fructose-6-phosphate + D-Erythrose4-phosphate  (cytosol)
   Genes: dmul_RS11330
   KEGG R08575

7. Deoxyribokinase (rxn01987_c0), EC 2.7.1.15
   ADP + H+ + deoxyribose-5-phosphate <=> ATP + Thyminose  (cytosol)
   Genes: dmul_RS00705
   KEGG R02750

Genes: dmul_RS07565, dmul_RS00705, dmul_RS10830, dmul_RS11330, dmul_RS04165, dmul_RS13535, dmul_RS05005